Lactobacillus kisonensis F0435 (Tjmoutinho/Lactobacillus): Glycolysis / Gluconeogenesis
Organism: Lentilactobacillus kisonensis F0435
20 reactions and 30 genes.
The model file names no subsystems; reactions are grouped by the subsystem or pathway that their identifiers have in BiGG, VMH, KEGG or MetaCyc, so a group may be only a fragment of its pathway.

- Oxaloacetate + ITP ⇌ CO2 + Phosphoenolpyruvate + IDP in the cytosol. ITP:oxaloacetate carboxy-lyase (adding ITP; phosphoenolpyruvate-forming) (EC 4.1.1.32), encoded by 797516_._3_._peg_._1489.
- ATP + Pyruvate ⇌ ADP + Phosphoenolpyruvate + H+ in the cytosol. ATP:pyruvate 2-O-phosphotransferase (EC 2.7.1.40), encoded by 797516_._3_._peg_._2429.
- 2-Phospho-D-glycerate ⇌ H2O + Phosphoenolpyruvate in the cytosol. 2-phospho-D-glycerate hydro-lyase (phosphoenolpyruvate-forming) (EC 4.2.1.11), encoded by 797516_._3_._peg_._106.
- H2O + Salicin-6P → beta-D-Glucose 6-phosphate + Saligenin in the cytosol. Salicin 6-phosphate glucohydrolase (EC 3.2.1.86), encoded by 797516_._3_._peg_._1284 or 797516_._3_._peg_._1284.
- beta-D-Glucose 6-phosphate ⇌ D-fructose-6-phosphate in the cytosol. beta-D-Glucose 6-phosphate ketol-isomerase (EC 5.3.1.9), encoded by 797516_._3_._peg_._2655.
- ATP + beta-D-Glucose ⇌ ADP + H+ + beta-D-Glucose 6-phosphate in the cytosol. ATP:beta-D-glucose 6-phosphotransferase (EC 2.7.1.1, 2.7.1.2), encoded by 797516_._3_._peg_._1517.
- D-glucose-6-phosphate ⇌ beta-D-Glucose 6-phosphate in the cytosol. alpha-D-Glucose 6-phosphate ketol-isomerase (EC 5.1.3.15, 5.3.1.9), encoded by 797516_._3_._peg_._2655.
- NAD + Phosphate + Glyceraldehyde3-phosphate ⇌ NADH + H+ + 1,3-Bisphospho-D-glycerate in the cytosol. D-Glyceraldehyde-3-phosphate:NAD+ oxidoreductase(phosphorylating) (EC 1.2.1.12, 1.2.1.59), encoded by 797516_._3_._peg_._103 or 797516_._3_._peg_._704.
- ATP + 3-Phosphoglycerate ⇌ ADP + 1,3-Bisphospho-D-glycerate in the cytosol. ATP:3-phospho-D-glycerate 1-phosphotransferase (EC 2.7.2.3), encoded by 797516_._3_._peg_._104.
- Oxaloacetate + GTP → CO2 + GDP + Phosphoenolpyruvate in the cytosol. GTP:oxaloacetate carboxy-lyase (adding GTP;phosphoenolpyruvate-forming) (EC 4.1.1.32), encoded by 797516_._3_._peg_._1489.
- NAD + L-Lactate ⇌ NADH + Pyruvate + H+ in the cytosol. (S)-Lactate:NAD+ oxidoreductase (EC 1.1.1.27), encoded by (797516_._3_._peg_._1572 or 797516_._3_._peg_._200 or 797516_._3_._peg_._2147) or (797516_._3_._peg_._1572 or 797516_._3_._peg_._200 or 797516_._3_._peg_._2147).
- Pyruvate + TPP + H+ → CO2 + 2-Hydroxyethyl-ThPP in the cytosol. pyruvate:thiamin diphosphate acetaldehydetransferase (decarboxylating) (EC 1.2.4.1, 2.2.1.6, 4.1.1.1), encoded by 797516_._3_._peg_._1287 or (797516_._3_._peg_._297 and 797516_._3_._peg_._298).
- Lipoamide + 2-Hydroxyethyl-ThPP ⇌ TPP + S-Acetyldihydrolipoamide in the cytosol. 2-(alpha-Hydroxyethyl)thiamine diphosphate:lipoamide (EC 1.2.4.1), encoded by 797516_._3_._peg_._297 and 797516_._3_._peg_._298.
- Acetyl-CoA + Dihydrolipoamide ⇌ CoA + S-Acetyldihydrolipoamide in the cytosol. acetyl-CoA:enzyme N6-(dihydrolipoyl)lysine S-acetyltransferase (EC 2.3.1.12), encoded by 797516_._3_._peg_._299.
- Glyceraldehyde3-phosphate ⇌ Glycerone-phosphate in the cytosol. D-glyceraldehyde-3-phosphate aldose-ketose-isomerase (EC 5.3.1.1), encoded by 797516_._3_._peg_._105.
- 2 H+ + 2 Glucose-1-phosphate ⇌ D-Glucose + alpha-D-glucose-1,6-biphosphate in the cytosol. D-Glucose-1-phosphate:D-glucose-1-phosphate 6-phosphotransferase (EC 2.7.1.41), encoded by 797516_._3_._peg_._792.
- H2O + Arbutin-6P → Quinol + beta-D-Glucose 6-phosphate in the cytosol. Arbutin 6-phosphate glucohydrolase (EC 3.2.1.86), encoded by 797516_._3_._peg_._1284 or 797516_._3_._peg_._1284.
- 2-Phospho-D-glycerate ⇌ 3-Phosphoglycerate in the cytosol. 2-Phospho-D-glycerate 2,3-phosphomutase (EC 5.4.2.1, 5.4.2.11, 5.4.2.12), encoded by 797516_._3_._peg_._2810 or 797516_._3_._peg_._829.
- NAD + Ethanol ⇌ NADH + H+ + Acetaldehyde in the cytosol. Ethanol:NAD+ oxidoreductase (EC 1.1.1.1, 1.1.1.71), encoded by (797516_._3_._peg_._1096 or 797516_._3_._peg_._1321 or 797516_._3_._peg_._133 or 797516_._3_._peg_._147 or 797516_._3_._peg_._1537 or 797516_._3_._peg_._1905 or 797516_._3_._peg_._453 or 797516_._3_._peg_._937) or (797516_._3_._peg_._1096 or 797516_._3_._peg_._1321 or 797516_._3_._peg_._133 or 797516_._3_._peg_._147 or 797516_._3_._peg_._1537 or 797516_._3_._peg_._1905 or 797516_._3_._peg_._453 or 797516_._3_._peg_._937).
- Glucose-1-phosphate ⇌ D-glucose-6-phosphate in the cytosol. alpha-D-Glucose 1-phosphate 1,6-phosphomutase (EC 5.4.2.2, 5.4.2.5), encoded by 797516_._3_._peg_._29 or 797516_._3_._peg_._2948.